Exchange and demand reactions in Beijerinckia indica subsp. indica ATCC 9039
Subsystem of KBase model GCF_000019845.1, a genome-scale metabolic model of Beijerinckia indica subsp. indica ATCC 9039. It holds 94 reactions.

Boundary reactions, extracellular space, leaves the system: Gly-Gln; Gly-Cys; L-Aspartate; L-methionine R-oxide; Sulfoacetate; Deoxyguanosine; hexanesulfonate; Acetoacetate; Gly-Met; Taurine; Thymidine; Spermidine; L-Cysteate; Inosine; gly-asp-L; Vitamin B12; Fumarate; Deoxycytidine; Gly-Phe; Butyrate; Thyminose; Isethionate; D-Methionine; Hg2+; Nitrite; MOPS; Ala-His; Adenosine; Uridine; Cys-Gly; H2S2O3; L-Malate; Ala-Gln; Cd2+; Cbl; L-alanylglycine; Ala-Leu; L-Methionine S-oxide; L-Glutamate; L-Arabinose; Pb; L-Methionine; Arsenate; CO2; Succinate; Vitamin B12r; Gly-Tyr; Galactose; (R)-3-Hydroxybutanoate; ala-L-asp-L; Gly-Leu; methanesulfonate; ala-L-glu-L; Nitrate; gly-glu-L; Cytidine; Deoxyadenosine; met-L-ala-L; Deoxyinosine; Xylose; D-Ribose; Arsenite; gly-pro-L; Glycerol; PPi; Putrescine; Deoxyuridine; ethanesulfonate; L-Lactate; 2-Oxoglutarate; butanesulfonate; ala-L-Thr-L; Fe(III)dicitrate; gly-asn-L; Citrate.

Boundary reactions, extracellular space, both ways: Ca2+; O2; H+; Sulfate; Cl-; Mn2+; fe3; K+; Co2+; Phosphate; Cu2+; Zn2+; Mg; D-Glucose; NH3; Na+; H2O.

Boundary reactions, cytosol, leaves the system: Biomass; S-Adenosyl-4-methylthio-2-oxobutanoate.